# Viral life cycle - HIV-1 - Brachybacterium sp. GU-2
KEGG pathway brac03250
Organism: Brachybacterium sp. GU-2 (Prokaryotes > Bacteria > Actinomycetota > Brachybacterium)
Genes are placed on KEGG's reference pathway by orthology. The organism may not use every step.
Class: Genetic Information Processing > Information processing in viruses

[Genes]
- RBL05_15665: peptidylprolyl isomerase [K03767; EC 5.2.1.8]
